m9-EX_rib__D_e:8.33-EX_cytd_e:15.0Context_Model (extrevaro/e-merlin): Cysteine Metabolism
Organism: Escherichia coli str. K-12 substr. MG1655
4 reactions and 8 genes.
The model file names no subsystems; reactions are grouped by the subsystem or pathway that their identifiers have in BiGG, VMH, KEGG or MetaCyc, so a group may be only a fragment of its pathway.

1. Alanyl aminopeptidase (cys-gly) (AMPTASECG), EC 3.4.11.1, 3.4.11.2, 3.4.11.23
   Cys Gly C5H10N2O3S + H2O -> L-Cysteine + Glycine  (cytosol)
   Genes: pepD or pepN or pepB or pepA

2. Cysteine Desulfhydrase (CYSDS), EC 4.4.1.1, 4.4.1.28, 4.4.1.8
   L-Cysteine + H2O -> Hydrogen sulfide + Ammonium + Pyruvate  (cytosol)
   Genes: metC or tnaA

3. 3',5'-bisphosphate nucleotidase (BPNT), EC 3.1.3.7, 3.1.3.97
   H2O + Adenosine 3',5'-bisphosphate -> AMP C10H12N5O7P + Phosphate  (cytosol)
   Genes: cysQ

4. 3-mercaptopyruvate sulfurtransferase (MCPST), EC 2.8.1.2
   Hydrogen cyanide + Mercaptopyruvate -> H+ + Thiocyanate + Pyruvate  (cytosol)
   Genes: sseA